One subsystem of The Consensus Genome-Scale Metabolic Model of Yeast (ModelSEED/ModelSEEDDatabase), a genome-scale metabolic model of an organism or community that the file does not name: 15 reactions and 82 genes.

- ADP [mitochondrion] + 3 H+ [cytoplasm] + phosphate [mitochondrion] → ATP [mitochondrion] + 2 H+ [mitochondrion] + H2O [mitochondrion]. ATP synthase (EC 3.6.3.14), encoded by (COBRAProtein2 [ATP8] and COBRAProtein3 [ATP6] and COBRAProtein5 [OLI1] and COBRAProtein31 [ATP1] and COBRAProtein48 [ATP3] and COBRAProtein124 [ATP16] and COBRAProtein196 [ATP5] and COBRAProtein202 [TIM11] and COBRAProtein213 [ATP17] and COBRAProtein507 [ATP2] and COBRAProtein522 [ATP7] and COBRAProtein624 [ATP14] and COBRAProtein659 [ATP18] and COBRAProtein851 [ATP4] and COBRAProtein878 [ATP15]) or (COBRAProtein2 [ATP8] and COBRAProtein3 [ATP6] and COBRAProtein5 [OLI1] and COBRAProtein31 [ATP1] and COBRAProtein48 [ATP3] and COBRAProtein124 [ATP16] and COBRAProtein196 [ATP5] and COBRAProtein213 [ATP17] and COBRAProtein507 [ATP2] and COBRAProtein522 [ATP7] and COBRAProtein624 [ATP14] and COBRAProtein659 [ATP18] and COBRAProtein851 [ATP4] and COBRAProtein878 [ATP15] and COBRAProtein884 [ATP20]) or (COBRAProtein2 [ATP8] and COBRAProtein3 [ATP6] and COBRAProtein5 [OLI1] and COBRAProtein31 [ATP1] and COBRAProtein48 [ATP3] and COBRAProtein124 [ATP16] and COBRAProtein196 [ATP5] and COBRAProtein202 [TIM11] and COBRAProtein213 [ATP17] and COBRAProtein507 [ATP2] and COBRAProtein522 [ATP7] and COBRAProtein624 [ATP14] and COBRAProtein659 [ATP18] and COBRAProtein851 [ATP4] and COBRAProtein878 [ATP15] and COBRAProtein927 [ATP12] and COBRAProtein928 [ATP10] and COBRAProtein929 [ATP11] and COBRAProtein930 [ATP19] and COBRAProtein926 [VMA9]). PMID 6223276, 10576729. MetaNetX MNXR96136.
- ATP [cytoplasm] + H2O [cytoplasm] → ADP [cytoplasm] + H+ [extracellular] + phosphate [cytoplasm]. ATPase, cytosolic (EC 3.6.1.5, 3.6.3.6), encoded by (COBRAProtein113 [PMP1] and COBRAProtein237 [PMP2] and COBRAProtein304 [PMA1]) or (COBRAProtein113 [PMP1] and COBRAProtein237 [PMP2] and COBRAProtein844 [PMA2]) or COBRAProtein254 [YND1]. PMID 10409709. MetaNetX MNXR96131.
- farnesyl diphosphate + ferroheme b + H2O → diphosphate + heme o in the mitochondrion. Heme O synthase (EC 2.5.1.-), encoded by COBRAProtein864 [COX10]. PMID 11788607. KEGG R07411; MetaNetX MNXR100596.
- diphosphate + H2O → H+ + 2 phosphate in the cytoplasm. inorganic diphosphatase (EC 3.6.1.1), encoded by COBRAProtein36 [IPP1]. PMID 8224193. MetaNetX MNXR100808.
- diphosphate + H2O → H+ + 2 phosphate in the mitochondrion. inorganic diphosphatase (EC 3.6.1.1), encoded by COBRAProtein702 [PPA2]. PMID 1648084. MetaNetX MNXR100808.
- succinate + ubiquinone-6 ⇌ fumarate + ubiquinol-6 in the mitochondrion. succinate dehydrogenase (ubiquinone-6) (EC 1.3.5.1), encoded by (COBRAProtein179 [SDH4] and COBRAProtein462 [YJL045W] and COBRAProtein541 [SDH3] and COBRAProtein576 [SDH2]) or (COBRAProtein179 [SDH4] and COBRAProtein541 [SDH3] and COBRAProtein543 [SDH1] and COBRAProtein576 [SDH2]) or (COBRAProtein973 [SHH4] and COBRAProtein462 [YJL045W] and COBRAProtein541 [SDH3] and COBRAProtein576 [SDH2]). PMID 9929002. MetaNetX MNXR104627.
- ATP [cytoplasm] + H+ [cytoplasm] + H2O [cytoplasm] → ADP [cytoplasm] + 2 H+ [Golgi] + phosphate [cytoplasm]. V-ATPase, Golgi (EC 3.1.-.-, 3.6.3.14), encoded by COBRAProtein64 [VMA2] and COBRAProtein149 [VMA1] and COBRAProtein240 [VMA3] and COBRAProtein248 [VMA8] and COBRAProtein338 [VMA7] and COBRAProtein400 [VMA16] and COBRAProtein402 [VMA10] and COBRAProtein531 [VMA5] and COBRAProtein647 [VMA6] and COBRAProtein675 [STV1] and COBRAProtein832 [VMA4] and COBRAProtein871 [VMA11] and COBRAProtein889 [VMA13]. PMID 11278748, 11836511. MetaNetX MNXR96133.
- ATP [cytoplasm] + H+ [cytoplasm] + H2O [cytoplasm] → ADP [cytoplasm] + 2 H+ [vacuole] + phosphate [cytoplasm]. V-ATPase, vacuole (EC 3.1.-.-, 3.6.3.14), encoded by COBRAProtein64 [VMA2] and COBRAProtein149 [VMA1] and COBRAProtein240 [VMA3] and COBRAProtein248 [VMA8] and COBRAProtein338 [VMA7] and COBRAProtein400 [VMA16] and COBRAProtein402 [VMA10] and COBRAProtein531 [VMA5] and COBRAProtein647 [VMA6] and COBRAProtein824 [VPH1] and COBRAProtein832 [VMA4] and COBRAProtein871 [VMA11] and COBRAProtein889 [VMA13]. PMID 11278748, 11836511. MetaNetX MNXR96133.
- acetyl-CoA + ACP1 ⇌ acetyl-ACP + coenzyme A in the mitochondrion. acetyl-CoA ACP transacylase, encoded by COBRAProtein551 [ACP1]. PMID 15387819. KEGG R01624; MetaNetX MNXR95376.
- acetyl-ACP + carboxyacetyl-ACP + H+ → carbon dioxide + ACP1 + acetoacetyl-ACP in the mitochondrion. B-ketoacyl-ACP synthase (acetoacetyl-ACP) (EC 2.3.1.41), encoded by COBRAProtein269 [CEM1] and COBRAProtein551 [ACP1]. PMID 8412701.
- malonyl-CoA + ACP1 ⇌ carboxyacetyl-ACP + coenzyme A in the mitochondrion. malonyl-CoA-ACP transacylase (EC 2.3.1.39), encoded by COBRAProtein551 [ACP1] and COBRAProtein819 [MCT1]. PMID 15387819. KEGG R01626; MetaNetX MNXR101421.
- carboxyacetyl-ACP + H+ + butanoyl-ACP → carbon dioxide + ACP1 + 3-oxo-hexanoyl-ACP in the mitochondrion. B-ketoacyl-ACP synthase (3-oxo-hexanoyl-ACP) (EC 2.3.1.41), encoded by COBRAProtein269 [CEM1] and COBRAProtein551 [ACP1]. PMID 8412701.
- carboxyacetyl-ACP + H+ + hexanoyl-ACP → carbon dioxide + ACP1 + 3-oxo-octanoyl-ACP in the mitochondrion. B-ketoacyl-ACP synthase (3-oxo-octanoyl-ACP) (EC 2.3.1.41), encoded by COBRAProtein269 [CEM1] and COBRAProtein551 [ACP1]. PMID 8412701.
- ferrocytochrome c [mitochondrion] + 1.266 H+ [mitochondrion] + 0.25 oxygen [mitochondrion] → ferricytochrome c [mitochondrion] + 0.633 H+ [cytoplasm] + 0.5 H2O [mitochondrion]. ferrocytochrome-c:oxygen oxidoreductase (EC 1.9.3.1), encoded by (COBRAProtein1 [COX1] and COBRAProtein6 [COX2] and COBRAProtein7 [COX3] and COBRAProtein132 [COX9] and COBRAProtein243 [CYC7] and COBRAProtein324 [COX4] and COBRAProtein325 [COX13] and COBRAProtein405 [COX6] and COBRAProtein443 [COX5B] and COBRAProtein588 [COX12] and COBRAProtein642 [COX8] and COBRAProtein700 [COX7]) or (COBRAProtein1 [COX1] and COBRAProtein6 [COX2] and COBRAProtein7 [COX3] and COBRAProtein132 [COX9] and COBRAProtein243 [CYC7] and COBRAProtein324 [COX4] and COBRAProtein325 [COX13] and COBRAProtein405 [COX6] and COBRAProtein588 [COX12] and COBRAProtein642 [COX8] and COBRAProtein700 [COX7] and COBRAProtein721 [COX5A]) or (COBRAProtein1 [COX1] and COBRAProtein6 [COX2] and COBRAProtein7 [COX3] and COBRAProtein132 [COX9] and COBRAProtein324 [COX4] and COBRAProtein325 [COX13] and COBRAProtein405 [COX6] and COBRAProtein443 [COX5B] and COBRAProtein496 [CYC1] and COBRAProtein588 [COX12] and COBRAProtein642 [COX8] and COBRAProtein700 [COX7]) or (COBRAProtein1 [COX1] and COBRAProtein6 [COX2] and COBRAProtein7 [COX3] and COBRAProtein132 [COX9] and COBRAProtein324 [COX4] and COBRAProtein325 [COX13] and COBRAProtein405 [COX6] and COBRAProtein496 [CYC1] and COBRAProtein588 [COX12] and COBRAProtein642 [COX8] and COBRAProtein700 [COX7] and COBRAProtein721 [COX5A]) or (COBRAProtein1 [COX1] and COBRAProtein6 [COX2] and COBRAProtein7 [COX3] and COBRAProtein132 [COX9] and COBRAProtein952 [COX23] and COBRAProtein950 [COX20] and COBRAProtein951 [COX18] and COBRAProtein953 [COX16] and COBRAProtein955 [COX11] and COBRAProtein954 [COX19]). PMID 21964735. KEGG R00081; MetaNetX MNXR106380.
- 2 ferricytochrome c [mitochondrion] + 1.266 H+ [mitochondrion] + ubiquinol-6 [mitochondrion] → 2 ferrocytochrome c [mitochondrion] + 2.532 H+ [cytoplasm] + ubiquinone-6 [mitochondrion]. ubiquinol:ferricytochrome c reductase (EC 1.10.2.2), encoded by (COBRAProtein4 [COB] and COBRAProtein26 [COR1] and COBRAProtein232 [QCR7] and COBRAProtein239 [RIP1] and COBRAProtein243 [CYC7] and COBRAProtein300 [QCR6] and COBRAProtein360 [QCR9] and COBRAProtein392 [QCR10] and COBRAProtein480 [QCR8] and COBRAProtein790 [CYT1] and COBRAProtein908 [QCR2]) or (COBRAProtein4 [COB] and COBRAProtein26 [COR1] and COBRAProtein232 [QCR7] and COBRAProtein239 [RIP1] and COBRAProtein300 [QCR6] and COBRAProtein360 [QCR9] and COBRAProtein392 [QCR10] and COBRAProtein480 [QCR8] and COBRAProtein496 [CYC1] and COBRAProtein790 [CYT1] and COBRAProtein908 [QCR2]).

Subsystem: Oxidative phosphorylation